Purine synthesis in Salmonella enterica subsp enterica serovar Enteritidis str 629164 37
Subsystem of AGORA2 Salmonella enterica subsp enterica serovar Enteritidis str 629164 37, a genome-scale metabolic model of Salmonella enterica subsp enterica serovar Enteritidis str 629164 37, version 2.01. It holds 13 reactions and 12 genes.

reaction | equation | compartment | EC | gene rule | PMID
ADSL1r: adenylsuccinate lyase | N6-(1,2-Dicarboxyethyl)-AMP ⇌ AMP + Fumarate | cytosol | 4.3.2.2 | SEEE6437_RS30485 | -
ADSL2r: adenylosuccinate lyase | (S)-2-[5-Amino-1-(5-phospho-D-ribosyl)imidazole-4-carboxamido]succinate ⇌ 5-Amino-1-(5-Phospho-D-ribosyl)imidazole-4-carboxamide + Fumarate | cytosol | 4.3.2.2 | SEEE6437_RS30485 | -
AICART: Phosphoribosylaminoimidazolecarboxamide Formyltransferase | 10-Formyltetrahydrofolate + 5-Amino-1-(5-Phospho-D-ribosyl)imidazole-4-carboxamide ⇌ 5-Formamido-1-(5-phospho-D-ribosyl)imidazole-4-carboxamide + 5,6,7,8-Tetrahydrofolate | cytosol | 2.1.2.3 | 910417.3.74_12.peg | -
IMPC: IMP Cyclohydrolase | H2O + IMP ⇌ 5-Formamido-1-(5-phospho-D-ribosyl)imidazole-4-carboxamide | cytosol | 2.1.2.3, 3.5.4.10 | 910417.3.74_12.peg | -
GLUPRT: Glutamine Phosphoribosyldiphosphate Amidotransferase | L-glutamine + H2O + 5-Phospho-alpha-D-ribose 1-diphosphate → L-glutamate + Diphosphate + 5-Phospho-beta-D-ribosylamine | cytosol | 2.4.2.14 | 910417.3.614.peg | -
PRAGS: phosphoribosylglycinamide synthetase | ATP + Glycine + 5-Phospho-beta-D-ribosylamine → ADP + N1-(5-Phospho-D-ribosyl)glycinamide + H+ + phosphate | cytosol | 6.3.4.13 | 910417.3.75.peg | -
GARFTi: phosphoribosylglycinamide formyltransferase, irreversible | 10-Formyltetrahydrofolate + N1-(5-Phospho-D-ribosyl)glycinamide → N2-Formyl-N1-(5-phospho-D-ribosyl)glycinamide + H+ + 5,6,7,8-Tetrahydrofolate | cytosol | 2.1.2.2 | 910417.3.122_3.peg or 910417.3.4423_4.peg | -
PRFGS: Phosphoribosylformylglycinamidine Synthase | ATP + N2-Formyl-N1-(5-phospho-D-ribosyl)glycinamide + L-glutamine + H2O → ADP + 2-(Formamido)-N1-(5-phospho-D-ribosyl)acetamidine + L-glutamate + H+ + phosphate | cytosol | 6.3.5.3 | 910417.3.34_5_6.peg or 910417.3.34_5_6.peg | -
PRAIS: phosphoribosylaminoimidazole synthase | ATP + 2-(Formamido)-N1-(5-phospho-D-ribosyl)acetamidine → ADP + 5-amino-1-(5-phospho-D-ribosyl)imidazole + 2 H+ + phosphate | cytosol | 6.3.3.1 | 910417.3.123_8.peg | -
AIRC4: Phosphoribosylaminoimidazole carboxylase | 5-amino-1-(5-phospho-D-ribosyl)imidazole + ATP + Bicarbonate → 5-amino-1-(5-phospho-D-ribosyl)imidazole-4-carboxylate + ADP + H+ + phosphate | cytosol | 4.1.1.21 | 910417.3.1757_15.peg | -
PRASCSi: phosphoribosylaminoimidazolesuccinocarboxamide synthase | 5-amino-1-(5-phospho-D-ribosyl)imidazole-4-carboxylate + L-aspartate + ATP → (S)-2-[5-Amino-1-(5-phospho-D-ribosyl)imidazole-4-carboxamido]succinate + ADP + H+ + phosphate | cytosol | 6.3.2.6 | 910417.3.137_10.peg | -
GART: GAR transformylase-T | ATP + Formate + N1-(5-Phospho-D-ribosyl)glycinamide → ADP + N2-Formyl-N1-(5-phospho-D-ribosyl)glycinamide + H+ + phosphate | cytosol | 2.1.2.- | SEEE6437_RS44665 | -
INSK: Insosine Kinase | ATP + Inosine → ADP + H+ + IMP | cytosol | 2.7.1.73 | SEEE6437_RS32070 | -